Methane metabolism in Desulfovibrio desulfuricans subsp desulfuricans str ATCC 27774
Subsystem of AGORA2 Desulfovibrio desulfuricans subsp desulfuricans str ATCC 27774, a genome-scale metabolic model of Desulfovibrio desulfuricans subsp desulfuricans str ATCC 27774, version 2.01. It holds 3 reactions and 5 genes.

reaction | equation | compartment | EC | gene rule | PMID
COBCOMOX: Coenzyme B:coenzyme M:methanophenazine oxidoreductase | CoM-S-S-CoB + Dihydromethanophenazine ⇌ Coenzyme B + Coenzyme M + Methanophenazine | cytosol | 1.8.98.1 | DDES_RS11055 or DDES_RS11050 or (DDES_RS11060 or DDES_RS11200) | -
FALDGAT: alpha,beta-Dihydroxyethyl-TPP:formaldehyde glycolaldehydetransferase | alpha,beta-Dihydroxyethyl-ThDP + formaldehyde ⇌ glycerone + H+ + Thiamine diphosphate | cytosol | - | WP_012624588.1 | -
X5PGAT: D-Xylulose-5-phosphate:formaldehyde glycolaldehydetransferase | formaldehyde + D-xylulose 5-phosphate(2-) ⇌ glycerone + Glyceraldehyde 3-phosphate | cytosol | - | WP_012624588.1 | -

Genes: DDES_RS11055, DDES_RS11050, DDES_RS11060, DDES_RS11200, WP_012624588.1